AGORA 1.03 Bacteroides sp. 3_1_33FAA: Glycine, serine, alanine, and threonine metabolism
Organism: Bacteroides sp. 3_1_33FAA
21 reactions and 24 genes.

1. aspartate kinase, irreversible (ASPKi)
   L-aspartate(1-) + ATP → 4-Phospho-L-aspartate + ADP  (cytosol)
   Genes: 457391.3.peg.1052 or 457391.3.peg.1418 or 457391.3.peg.1440 or 457391.3.peg.2824

2. aspartate-semialdehyde dehydrogenase (ASAD), EC 1.2.1.11
   L-Aspartate 4-semialdehyde + NADP+ + phosphate ⇌ 4-Phospho-L-aspartate + H+ + NADPH  (cytosol)
   Genes: 457391.3.peg.1308

3. Choline sulfate sulfohydrolase (CHOLSH), EC 3.1.6.6
   Choline sulfate + H2O → Choline + H+ + sulfate  (cytosol)
   Genes: 457391.3.peg.2060 or 457391.3.peg.3738 or 457391.3.peg.4118

4. glycerate dehydrogenase (GLYD)
   H+ + 3-hydroxypyruvate + NADH ⇌ D-glycerate + NAD+  (cytosol)
   Genes: 457391.3.peg.1175

5. Glycerate dehydrogenase (NADP) (GLYDy)
   H+ + 3-hydroxypyruvate + NADPH ⇌ D-glycerate + NADP+  (cytosol)
   Genes: 457391.3.peg.1175

6. homoserine dehydrogenase (NADH) (HSDx)
   L-homoserine + NAD+ ⇌ L-Aspartate 4-semialdehyde + H+ + NADH  (cytosol)
   Genes: 457391.3.peg.1052

7. homoserine dehydrogenase (NADPH) (HSDy), EC 1.1.1.3
   L-homoserine + NADP+ ⇌ L-Aspartate 4-semialdehyde + H+ + NADPH  (cytosol)
   Genes: 457391.3.peg.1052

8. homoserine kinase (HSK), EC 2.7.1.39
   ATP + L-homoserine → ADP + H+ + O-phosphonato-L-homoserine(2-)  (cytosol)
   Genes: 457391.3.peg.1051 or 457391.3.peg.2695

9. Threonine Synthase (THRS), EC 4.2.3.1
   H2O + O-phosphonato-L-homoserine(2-) → phosphate + L-threonine  (cytosol)
   Genes: 457391.3.peg.1050

10. L-threonine dehydrogenase (THRD), EC 1.1.1.103
   NAD+ + L-threonine → L-2-amino-3-oxobutanoic acid + H+ + NADH  (cytosol)
   Genes: 457391.3.peg.2133

11. L-2-amino-3-oxobutanoate decarboxylation (spontaneous) (AOBUTDs), EC 1.1.1.381
   L-2-amino-3-oxobutanoic acid + H+ → ammonioacetone + CO2  (cytosol)

12. aminopropanol dehydrogenase (APPLDH)
   ammonioacetone + H+ + NADH → 1-Aminopropan-2-ol + NAD+  (cytosol)

13. glycine C-acetyltransferase (GLYAT), EC 2.3.1.29, 2.3.1.37
   Acetyl-CoA + Glycine ⇌ L-2-amino-3-oxobutanoic acid + CoA  (cytosol)
   Genes: 457391.3.peg.2134

14. L-Threonine Deaminase (THRD_L), EC 4.3.1.19
   L-threonine → 2-Oxobutanoate + Ammonium  (cytosol)
   Genes: 457391.3.peg.1452

15. 3-Phospho-D-glycerateNAD+ 2-oxidoreductase (PGCDr)
   3-Phospho-D-glycerate + NAD+ ⇌ 3-phosphonatooxypyruvate(3-) + H+ + NADH  (cytosol)
   Genes: 457391.3.peg.1468 or 457391.3.peg.2845

16. Phosphoserine Transaminase (PSERT), EC 2.6.1.52
   3-phosphonatooxypyruvate(3-) + L-glutamate(1-) → 2-Oxoglutarate + O-Phospho-L-serine  (cytosol)
   Genes: 457391.3.peg.2846

17. Phosphoserine Phosphatase (L-Serine) (PSP_L), EC 3.1.3.3
   H2O + O-Phospho-L-serine → phosphate + L-serine  (cytosol)
   Genes: 457391.3.peg.2923

18. Glycine Hydroxymethyltransferase, Reversible (GHMT2r), EC 2.1.2.1
   L-serine + 5,6,7,8-Tetrahydrofolate ⇌ Glycine + H2O + 5,10-Methylenetetrahydrofolate  (cytosol)
   Genes: 457391.3.peg.2743

19. glycine-cleavage complex (GCCa), EC 1.4.4.2
   Glycine + H+ + Lipoylprotein → S-Aminomethyldihydrolipoylprotein + CO2  (cytosol)
   Genes: 457391.3.peg.22

20. glycine cleavage complex (GCCb), EC 2.1.2.10
   S-Aminomethyldihydrolipoylprotein + 5,6,7,8-Tetrahydrofolate → Dihydrolipolprotein + 5,10-Methylenetetrahydrofolate + Ammonium  (cytosol)
   Genes: 457391.3.peg.3345 and 457391.3.peg.4075

21. glycine-cleavage complex (GCCc), EC 1.8.1.4
   Dihydrolipolprotein + NAD+ → H+ + Lipoylprotein + NADH  (cytosol)
   Genes: 457391.3.peg.1976 or (457391.3.peg.22 and 457391.3.peg.3345) or 457391.3.peg.3345

Genes: 457391.3.peg.1308, 457391.3.peg.1052, 457391.3.peg.1418, 457391.3.peg.1440, 457391.3.peg.2824, 457391.3.peg.2060, 457391.3.peg.3738, 457391.3.peg.4118, 457391.3.peg.22, 457391.3.peg.3345, 457391.3.peg.4075, 457391.3.peg.1976, 457391.3.peg.2743, 457391.3.peg.2134, 457391.3.peg.1175, 457391.3.peg.1051, 457391.3.peg.2695, 457391.3.peg.1468, 457391.3.peg.2845, 457391.3.peg.2846, 457391.3.peg.2923, 457391.3.peg.2133, 457391.3.peg.1452, 457391.3.peg.1050